Nitrogen cycle - Escherichia albertii
KEGG pathway eal01310
Organism: Escherichia albertii (Prokaryotes > Bacteria > Enterobacteria > Escherichia)
Projected from a reference pathway through KEGG orthologs, so not all of it need apply to this organism.
Only part of this genome's gene assignments is listed here.
Class: Pathway map

Dissimilatory nitrate reduction, nitrate => ammonia (module M00530, complete in this genome):
1) Nitrate => Nitrite. Nitrite + Acceptor + H2O <=> Nitrate + Reduced acceptor (R00798, EC 1.7.99.-). Catalysed by nitrate reductase / nitrite oxidoreductase, alpha subunit: narG (EAKF1_ch0215c); nitrate reductase / nitrite oxidoreductase, beta subunit: narY (EAKF1_ch0034), narH (EAKF1_ch0214c); nitrate reductase gamma subunit: narV (EAKF1_ch0036), narI (EAKF1_ch0212c); nitrate reductase (cytochrome): EAKF1_ch3782; nitrate reductase (cytochrome), electron transfer subunit: napB (EAKF1_ch3785). Alternatively: Nitrate + Hydroquinone <=> Nitrite + Quinone + H2O (R09497, EC 1.7.5.1). Catalysed by nitrate reductase / nitrite oxidoreductase, alpha subunit: narG; nitrate reductase / nitrite oxidoreductase, beta subunit: narY, narH; nitrate reductase gamma subunit: narV, narI. Alternatively: 2 Ferrocytochrome + Nitrate <=> 2 Ferricytochrome + Nitrite + H2O (R03071, EC 1.9.6.1). Catalysed by nitrate reductase (cytochrome): EAKF1_ch3782.
2) Nitrite => Ammonia. Ammonia + 3 NAD+ + 2 H2O <=> Nitrite + 3 NADH + 3 H+ (R00787, EC 1.7.1.15). Catalysed by nitrite reductase (NADH) large subunit: nirB (EAKF1_ch2599c); nitrite reductase (NADH) small subunit: nirD (EAKF1_ch2598c). Alternatively: Ammonia + 2 H2O + 6 Ferricytochrome c <=> Nitrite + 6 Ferrocytochrome c + 6 H+ (R05712, EC 1.7.2.2). Catalysed by nitrite reductase (cytochrome c-552): nrfA (EAKF1_ch1818c).

Modules complete in this genome:
- Dissimilatory nitrate reduction, nitrate => ammonia (M00530)
